Methionine and cysteine metabolism in Staphylococcus aureus M1407
Subsystem of AGORA2 Staphylococcus aureus M1407, a genome-scale metabolic model of Staphylococcus aureus M1407, version 2.01. It holds 19 reactions and 21 genes.

1. Methyltransferase (5MTHCYST), EC 2.1.1.-
   5 Methyltetrahydropteroyltri L glutamate + S-Adenosyl-L-homocysteine + H+ <=> S-Adenosyl-L-methionine + Tetrahydropteroyltri L glutamate  (cytosol)
   Genes: I895_RS09085

2. S-adenosylhomocysteine nucleosidase reversible (AHCYSNS_r), EC 3.2.2.9
   S-Adenosyl-L-homocysteine + H2O <=> Adenine + S-Ribosyl-L-homocysteine  (cytosol)
   Genes: I895_RS15135 and I895_RS15135

3. S-ribosylhomocysteine cleavage enzyme (RHCCE), EC 4.4.1.21
   S-Ribosyl-L-homocysteine => 4,5-dihydroxy-2,3-pentanedione + L-homocysteine  (cytosol)
   Genes: I895_RS04580

4. Cystathionine Beta-Synthase (CYSTS), EC 4.2.1.22
   L-homocysteine + L-serine => L-cystathionine + H2O  (cytosol)
   Genes: 1303786.3.1109_8.peg or 1303786.3.1163_5.peg

5. Cystathionine G-Lyase (CYSTGL), EC 4.4.1.1
   L-cystathionine + H2O => 2-Oxobutanoate + L-cysteine + Ammonium  (cytosol)
   Genes: I895_RS09465

6. O-succinylhomoserine lyase (elimination), reversible (SHSL4r), EC 4.2.99.9
   H2O + O-Succinyl-L-homoserine <=> 2-Oxobutanoate + H+ + Ammonium + Succinate  (cytosol)
   Genes: I895_RS09100

7. O-succinylhomoserine lyase reversible (SHSL1r), EC 4.2.99.9
   L-cysteine + O-Succinyl-L-homoserine <=> L-cystathionine + H+ + Succinate  (cytosol)
   Genes: I895_RS09100

8. cystathionine b-lyase (CYSTL), EC 4.4.1.8
   L-cystathionine + H2O => L-homocysteine + Ammonium + Pyruvate  (cytosol)
   Genes: 1303786.3.1033_18.peg

9. Methionine Synthase (METS), EC 2.1.1.13
   5-Methyltetrahydrofolate + L-homocysteine => H+ + L-methionine + 5,6,7,8-Tetrahydrofolate  (cytosol)

10. Methionine Adenosyltransferase (METAT), EC 2.5.1.6
   ATP + H2O + L-methionine => S-Adenosyl-L-methionine + phosphate + Diphosphate  (cytosol)
   Genes: I895_RS16045

11. L-methionine-S-oxide reductase, reversible (METSOXR1r), EC 1.8.4.13, 1.8.4.14
   L-Methionine Sulfoxide + Reduced thioredoxin <=> H2O + L-methionine + Oxidized thioredoxin  (cytosol)
   Genes: I895_RS07145 or I895_RS13955

12. cysteine synthase (Thiosulfate) (CYSS3r), EC 2.5.1.47
   O-Acetyl-L-serine + Reduced thioredoxin + thiosulfate(2-) <=> Acetate + L-cysteine + H+ + Sulfite + Oxidized thioredoxin  (cytosol)
   Genes: I895_RS09755 or I895_RS07915

13. Cysteine Desulfhydrase (CYSDS), EC 4.4.1.1
   L-cysteine + H2O => Hydrogen sulfide + Ammonium + Pyruvate  (cytosol)
   Genes: I895_RS09465 or I895_RS09095

14. cysteine synthase (CYSS), EC 2.5.1.47
   O-Acetyl-L-serine + Hydrogen sulfide => Acetate + L-cysteine + H+  (cytosol)
   Genes: 1303786.3.1109_8.peg or 1303786.3.1163_5.peg

15. O-Acetyl-L-homoserine succinate-lyase (adding cysteine) (METB1), EC 2.5.1.48
   O-Acetyl-L-homoserine + L-cysteine => Acetate + L-cystathionine + H+  (cytosol)
   Genes: 1303786.3.1034.peg

16. 5 methyltetrahydropteroyltriglutamate homocysteine S methyltransferase (MTHPTGHM), EC 2.1.1.14
   5 Methyltetrahydropteroyltri L glutamate + L-homocysteine => L-methionine + Tetrahydropteroyltri L glutamate  (cytosol)
   Genes: 1303786.3.1031_18.peg

17. homoserine O-trans-acetylase (HSERTA), EC 2.3.1.31
   Acetyl-CoA + L-homoserine <=> O-Acetyl-L-homoserine + CoA  (cytosol)
   Genes: 1303786.3.694.peg

18. Serine acetyltransferase (EC 2.3.1.30) (SERATi)
   Acetyl-CoA + L-serine => O-Acetyl-L-serine + CoA  (cytosol)
   Genes: 1303786.3.1179_1.peg or 1303786.3.1971_3.peg

19. L-Serine Ammonia-Lyase Ec:4.3.1.17 (r0060)
   L-serine => Ammonium + Pyruvate  (cytosol)
   Genes: I895_RS06505 and I895_RS06500

Genes: I895_RS09085, I895_RS15135, I895_RS09465, I895_RS09095, 1303786.3.1109_8.peg, 1303786.3.1163_5.peg, I895_RS09755, I895_RS07915, 1303786.3.1033_18.peg, 1303786.3.694.peg, I895_RS16045, 1303786.3.1034.peg, I895_RS07145, I895_RS13955, 1303786.3.1031_18.peg, I895_RS04580, 1303786.3.1179_1.peg, 1303786.3.1971_3.peg, I895_RS09100, I895_RS06505, I895_RS06500